Pentose and glucuronate interconversions in Komagataeibacter xylinus E25
Subsystem of KBase model GCF_000550765.1, a genome-scale metabolic model of Komagataeibacter xylinus E25. It holds 6 reactions and 6 genes.
The model file names no subsystems; reactions are grouped by the subsystem or pathway that their identifiers have in BiGG, VMH, KEGG or MetaCyc, so a group may be only a fragment of its pathway.

1. Xylitol:NAD+ 2-oxidoreductase (D-xylulose-forming), EC 1.1.1.9
   NAD + Xylitol <=> NADH + H+ + D-Lyxulose  (cytosol)
   Genes: H845_RS06675

2. ATP:D-xylulose 5-phosphotransferase, EC 2.7.1.17
   ATP + D-Lyxulose <=> ADP + H+ + D-Xylulose5-phosphate  (cytosol)
   Genes: H845_RS03900

3. UTP:alpha-D-glucose-1-phosphate uridylyltransferase, EC 2.7.7.9
   UTP + Glucose-1-phosphate <=> PPi + UDP-glucose  (cytosol)
   Genes: H845_RS08100

4. D-Xylonolactone lactonohydrolase, EC 3.1.1.68
   H2O + D-Xylonolactone => H+ + D-Xylonate  (cytosol)
   Genes: H845_RS02450

5. D-Mannonate:NAD+ 5-oxidoreductase, EC 1.1.1.57
   NAD + D-Mannonate <=> NADH + H+ + D-Fructuronate  (cytosol)
   Genes: H845_RS08275

6. L-Arabitol:NADP+ 1-oxidoreductase, EC 1.1.1.21
   NADP + L-Lyxitol <=> NADPH + H+ + L-Arabinose  (cytosol)
   Genes: H845_RS13260

Genes: H845_RS06675, H845_RS03900, H845_RS08100, H845_RS02450, H845_RS08275, H845_RS13260